Reactions with no subsystem in Arabidopsis thaliana (part 4 of 17)
Subsystem of Diel_AraGEM_completed (LucianaMartins26/DielModels), a genome-scale metabolic model of Arabidopsis thaliana. It holds 2917 reactions and 1378 genes.

524. alpha-galactosidase, putative / melibiase, putative / alpha-D-galactoside galactohydrolase, putative (R01104_c_Day)
   3-beta-D-Galactosyl-sn-glycerol Day + H2O_c Day ⇌ D-Galactose Day + Glycerol Day  (cytosol Day)
   Genes: AT3G56310

525. alpha-galactosidase, putative / melibiase, putative / alpha-D-galactoside galactohydrolase, putative (R01329_c_Day)
   Epimelibiose Day + H2O_c Day ⇌ D-Galactose Day + D-Mannose Day  (cytosol Day)
   Genes: AT3G56310

526. alpha-galactosidase, putative / melibiase, putative / alpha-D-galactoside galactohydrolase, putative (R02926_c_Day)
   H2O_c Day + Melibiitol Day ⇌ D-Galactose Day + D-Sorbitol Day  (cytosol Day)
   Genes: AT3G56310

527. glycoside hydrolase family 47 protein (R05982_c_Day)
   G00011 Day + 4 H2O_c Day ⇌ 4 D-Mannose Day + G00012 Day  (cytosol Day)
   Genes: MNS3

528. glycerol kinase, putative (R00847_c_Day)
   ATP_c Day + Glycerol Day → ADP_c Day + sn-Glycerol 3-phosphate Day  (cytosol Day)
   Genes: NHO1

529. alpha-galactosidase, putative / melibiase, putative / alpha-D-galactoside galactohydrolase, putative (R01103_c_Day)
   H2O_c Day + Raffinose Day → D-Galactose Day + Sucrose_c Day  (cytosol Day)
   Genes: AT3G56310

530. galactinol-raffinose galactosyltransferase, putative (R02411_c_Day)
   1-alpha-D-Galactosyl-myo-inositol Day + Sucrose_c Day → Raffinose Day + myo-Inositol Day  (cytosol Day)

531. beta-fructosidase (BFRUCT4) / beta-fructofuranosidase / invertase, vacuolar (R02410_c_Day)
   H2O_c Day + Raffinose Day → D-Fructose Day + Melibiose Day  (cytosol Day)
   Genes: ATBETAFRUCT4 or AT1G62660 or cwINV4 or ATBFRUCT1

532. glycosyl hydrolase family 36 (R03418_c_Day)
   1-alpha-D-Galactosyl-myo-inositol Day + Raffinose Day → Stachyose Day + myo-Inositol Day  (cytosol Day)
   Genes: SIP1

533. alpha-galactosidase, putative / melibiase, putative / alpha-D-galactoside galactohydrolase, putative (R03634_c_Day)
   H2O_c Day + Stachyose Day → D-Galactose Day + Raffinose Day  (cytosol Day)
   Genes: AT3G56310

534. beta-fructosidase (BFRUCT4) / beta-fructofuranosidase / invertase, vacuolar (R03635_c_Day)
   H2O_c Day + Stachyose Day → D-Fructose Day + D-Gal alpha 1->6D-Gal alpha 1->6D-Glucose Day  (cytosol Day)
   Genes: ATBETAFRUCT4 or AT1G62660 or cwINV4 or ATBFRUCT1

535. alpha-galactosidase, putative / melibiase, putative / alpha-D-galactoside galactohydrolase, putative (R05549_c_Day)
   D-Gal alpha 1->6D-Gal alpha 1->6D-Glucose Day + H2O_c Day → D-Galactose Day + Melibiose Day  (cytosol Day)
   Genes: AT3G56310

536. CDP-diacylglycerol--inositol 3-phosphatidyltransferase / phosphatidylinositol synthase (PIS1) (R01802_c_Day)
   CDP-diacylglycerol Day + myo-Inositol Day → 1-Phosphatidyl-D-myo-inositol Day + CMP Day  (cytosol Day)
   Genes: PIS1 or PIS2

537. phosphatidylinositol 3-kinase (PI3K) (R03362_c_Day)
   1-Phosphatidyl-D-myo-inositol Day + ATP_c Day → 1-Phosphatidyl-1D-myo-inositol 3-phosphate Day + ADP_c Day  (cytosol Day)
   Genes: VPS34

538. phosphatidylinositolglycan synthase family protein (R05916_c_Day)
   1-Phosphatidyl-D-myo-inositol Day + UDP-N-acetyl-D-glucosamine Day → G00143 Day + UDP Day  (cytosol Day)
   Genes: SETH2

539. ATPI4K ALPHA (Arabidopsis thaliana phosphatidylinositol 4-kinase alpha); inositol or phosphatidylinositol kinase (R03361_c_Day)
   1-Phosphatidyl-D-myo-inositol Day + ATP_c Day → 1-Phosphatidyl-1D-myo-inositol 4-phosphate Day + ADP_c Day  (cytosol Day)
   Genes: ATPI4K ALPHA

540. phosphatidylinositol-4-phosphate 5-kinase family protein (R03469_c_Day)
   1-Phosphatidyl-1D-myo-inositol 4-phosphate Day + ATP_c Day → 1-Phosphatidyl-D-myo-inositol 4,5-bisphosphate Day + ADP_c Day  (cytosol Day)
   Genes: AT1G10900 or PIP5K1 or AT1G60890 or FAB1C or PIP5K2 or PIP5K3 or PIP5K5 or PIP5K6 or PIP5K9 or FAB1B or PIP5K4 or FAB1A

541. MIOX1 (MYO-INISITOL OXYGENASE), oxidoreductase (R01184_c_Day)
   Oxygen_c Day + myo-Inositol Day → D-Glucuronate Day + H2O_c Day  (cytosol Day)
   Genes: MIOX1 or MIOX2 or MIOX4 or MIOX5

542. glycosyl hydrolase family 35 protein (R01105_c_Day)
   H2O_c Day → D-Galactose Day  (cytosol Day)
   Genes: BGAL2 or AT3G54440

543. inositol-1(or 4)-monophosphatase, putative / inositol monophosphatase, putative / IMPase, putative (R01186_c_Day)
   H2O_c Day + myo-Inositol 4-phosphate Day → Orthophosphate_c Day + myo-Inositol Day  (cytosol Day)
   Genes: VTC4

544. inositol-1(or 4)-monophosphatase, putative / inositol monophosphatase, putative / IMPase, putative (R01187_c_Day)
   1D-myo-Inositol 3-phosphate Day + H2O_c Day → Orthophosphate_c Day + myo-Inositol Day  (cytosol Day)
   Genes: VTC4

545. basic endochitinase (R01206_c_Day)
   H2O_c Day → N-Acetyl-D-glucosamine Day  (cytosol Day)
   Genes: HCHIB or EP3 or CHIA

546. GMP synthase [glutamine-hydrolyzing], putative / glutamine amidotransferase, putative (R01231_c_Day)
   ATP_c Day + H2O_c Day + L-Glutamine_c Day + Xanthosine 5'-phosphate Day → AMP_c Day + GMP Day + L-Glutamate_c Day + Pyrophosphate_c Day  (cytosol Day)
   Genes: AT1G63660

547. guanosine monophosphate reductase (R01134_c_Day)
   GMP Day + H+_c Day + NADPH Day → IMP Day + NADP+ Day + NH3_c Day  (cytosol Day)

548. glucose-6-phosphate 1-dehydrogenase, putative / G6PD, putative (R02736_c_Day)
   NADP+ Day + beta-D-Glucose 6-phosphate Day → D-Glucono-1,5-lactone 6-phosphate Day + H+_c Day + NADPH Day  (cytosol Day)
   Genes: G6PD4 or G6PD3 or G6PD5 or G6PD2 or G6PD1 or G6PD6

549. glucosamine/galactosamine-6-phosphate isomerase family protein (R02035_c_Day)
   D-Glucono-1,5-lactone 6-phosphate Day + H2O_c Day ⇌ 6-Phospho-D-gluconate Day  (cytosol Day)
   Genes: PGL1 or PGL2 or EMB2024 or PGL4 or PGL5

550. cytochrome P450 75A5 / flavonoid 3'-monooxygenase / flavonoid 3'-hydroxylase (F3'H) (F3'5'H) (TT7) (R02442_c_Day)
   H+_c Day + NADPH Day + Naringenin Day + Oxygen_c Day → Eriodictyol Day + H2O_c Day + NADP+ Day  (cytosol Day)

551. naringenin 3-dioxygenase / flavanone 3-hydroxylase (F3H) (R03640_c_Day)
   2-Oxoglutarate_c Day + Eriodictyol Day + Oxygen_c Day → CO2_c Day + Succinate_c Day + Taxifolin Day  (cytosol Day)
   Genes: F3H

552. flavonol synthase 1 (FLS1) (R02160_c_Day)
   2-Oxoglutarate_c Day + Oxygen_c Day + Taxifolin Day → CO2_c Day + H2O_c Day + Quercetin Day + Succinate_c Day  (cytosol Day)
   Genes: FLS1 or FLS3

553. threonine synthase, putative (R01466_c_Day)
   H2O_c Day + O-Phospho-L-homoserine Day → L-Threonine Day + Orthophosphate_c Day  (cytosol Day)
   Genes: AT1G72810 or MTO2

554. threonine ammonia-lyase / threonine dehydratase / threonine deaminase (OMR1) (R00996_c_Day)
   L-Threonine Day → 2-Oxobutanoate Day + NH3_c Day  (cytosol Day)
   Genes: OMR1

555. threonyl-tRNA synthetase (R03663_c_Day)
   ATP_c Day + L-Threonine Day + tRNA(Thr)_c Day → AMP_c Day + L-Threonyl-tRNA(Thr)_c Day + Pyrophosphate_c Day  (cytosol Day)
   Genes: AT5G26830

556. glycerophosphoryl diester phosphodiesterase family protein (R01470_c_Day)
   H2O_c Day + sn-glycero-3-Phosphoethanolamine Day → Ethanolamine Day + sn-Glycerol 3-phosphate Day  (cytosol Day)

557. cytidine/deoxycytidylate deaminase family protein (R01663_c_Day)
   H2O_c Day + dCMP Day → NH3_c Day + dUMP Day  (cytosol Day)
   Genes: AT3G48540

558. R02102_c_Day
   H2O_c Day + dUMP Day → Deoxyuridine Day + Orthophosphate_c Day  (cytosol Day)

559. thymidine kinase, putative (R02099_c_Day)
   ATP_c Day + Deoxyuridine Day → ADP_c Day + dUMP Day  (cytosol Day)
   Genes: TK1a or TK1b

560. acid phosphatase survival protein SurE, putative (R01664_c_Day)
   H2O_c Day + dCMP Day → Deoxycytidine Day + Orthophosphate_c Day  (cytosol Day)
   Genes: AT1G72880 or AT4G14930

561. cytidine deaminase (CDD) / cytidine aminohydrolase (R02485_c_Day)
   Deoxycytidine Day + H2O_c Day → Deoxyuridine Day + NH3_c Day  (cytosol Day)

562. R01666_c_Day
   ATP_c Day + Deoxycytidine Day → ADP_c Day + dCMP Day  (cytosol Day)

563. uridylate kinase , uridine monophosphate kinase , UMP kinase (PYR6) (R01665_c_Day)
   ATP_c Day + dCMP Day → ADP_c Day + dCDP Day  (cytosol Day)
   Genes: PYR6

564. glycosyl hydrolase family 35 protein (R01678_c_Day)
   H2O_c Day + Lactose Day → D-Galactose Day + alpha-D-Glucose_c Day  (cytosol Day)

565. RuvB DNA helicase-related protein (R01719_c_Day)
   ATP_c Day + H2O_c Day → ADP_c Day + Orthophosphate_c Day  (cytosol Day)
   Genes: UVH6 or emb2411 or RECQ4A or emb1507 or AT1G27880 or RECQL2 or FANCM or emb1688 or AT1G79890 or AT2G01440 or CHR5 or AT2G33730 or RAD54 or LOS4 or XPB2 or AT5G51280 or AT5G61140 or AT5G67630

566. hydroxyacylglutathione hydrolase, mitochondrial / glyoxalase II (GLX2-1) (R01736_c_Day)
   H2O_c Day + (R)-S-Lactoylglutathione Day → Glutathione Day + (R)-Lactate Day  (cytosol Day)

567. glutathione S-transferase, putative (R07002_c_Day)
   Glutathione Day + (1R,2S)-Naphthalene 1,2-oxide Day → (1R)-Hydroxy-(2R)-glutathionyl-1,2-dihydronaphthalene Day  (cytosol Day)
   Genes: GSTF7 or GSTF5 or GSTF4 or AT1G65820 or GSTF3 or GSTU6 or GSTU4 or GSTU2 or GSTU1 or GSTF9 or GSTF8 or GSTF11 or GSTU27

568. glutathione S-transferase, putative (R07003_c_Day)
   Glutathione Day + (1S,2R)-Naphthalene 1,2-oxide Day → (1R)-Glutathionyl-(2R)-hydroxy-1,2-dihydronaphthalene Day  (cytosol Day)
   Genes: GSTF7 or GSTF5 or GSTF4 or AT1G65820 or GSTF3 or GSTU6 or GSTU4 or GSTU2 or GSTU1 or GSTF9 or GSTF8 or GSTF11 or GSTU27

569. glutathione S-transferase, putative (R07004_c_Day)
   Glutathione Day + (1S,2R)-Naphthalene 1,2-oxide Day → (1S)-Hydroxy-(2S)-glutathionyl-1,2-dihydronaphthalene Day  (cytosol Day)
   Genes: GSTF7 or GSTF5 or GSTF4 or AT1G65820 or GSTF3 or GSTU6 or GSTU4 or GSTU2 or GSTU1 or GSTF9 or GSTF8 or GSTF11 or GSTU27

570. glutathione S-transferase, putative (R07023_c_Day)
   1-Nitronaphthalene-7,8-oxide Day + Glutathione Day → 1-Nitro-7-hydroxy-8-glutathionyl-7,8-dihydronaphthalene Day  (cytosol Day)
   Genes: GSTF7 or GSTF5 or GSTF4 or AT1G65820 or GSTF3 or GSTU6 or GSTU4 or GSTU2 or GSTU1 or GSTF9 or GSTF8 or GSTF11 or GSTU27

571. glutathione S-transferase, putative (R07024_c_Day)
   1-Nitronaphthalene-7,8-oxide Day + Glutathione Day → 1-Nitro-7-glutathionyl-8-hydroxy-7,8-dihydronaphthalene Day  (cytosol Day)
   Genes: GSTF7 or GSTF5 or GSTF4 or AT1G65820 or GSTF3 or GSTU6 or GSTU4 or GSTU2 or GSTU1 or GSTF9 or GSTF8 or GSTF11 or GSTU27

572. glutathione S-transferase, putative (R07025_c_Day)
   1-Nitronaphthalene-5,6-oxide Day + Glutathione Day → 1-Nitro-5-hydroxy-6-glutathionyl-5,6-dihydronaphthalene Day  (cytosol Day)
   Genes: GSTF7 or GSTF5 or GSTF4 or AT1G65820 or GSTF3 or GSTU6 or GSTU4 or GSTU2 or GSTU1 or GSTF9 or GSTF8 or GSTF11 or GSTU27

573. glutathione S-transferase, putative (R07026_c_Day)
   1-Nitronaphthalene-5,6-oxide Day + Glutathione Day → 1-Nitro-5-glutathionyl-6-hydroxy-5,6-dihydronaphthalene Day  (cytosol Day)
   Genes: GSTF7 or GSTF5 or GSTF4 or AT1G65820 or GSTF3 or GSTU6 or GSTU4 or GSTU2 or GSTU1 or GSTF9 or GSTF8 or GSTF11 or GSTU27

574. glutathione peroxidase, putative (R07034_c_Day)
   5(S)-HPETE Day + 2 Glutathione Day → 5(S)-HETE Day + H2O_c Day + Oxidized glutathione Day  (cytosol Day)
   Genes: GPX8 or GPX1 or GPX2 or GPX4 or GPX5 or GPX6 or GPX7

575. nitrilase 2 (NIT2) (R01887_c_Day)
   2 H2O_c Day + gamma-Amino-gamma-cyanobutanoate Day → Glutamate Day + NH3_c Day  (cytosol Day)
   Genes: NIT2 or NIT3 or NIT4

576. aspartate aminotransferase, cytoplasmic isozyme 2 / transaminase A (ASP4) (R00896_c_Day)
   Glutamate Day + Mercaptopyruvate Day → 2-Oxoglutarate_c Day + L-Cysteine Day  (cytosol Day)
   Genes: ASP4 or ASP1 or ASP5 or ASP3 or ASP2

577. branched-chain amino acid aminotransferase (R02198_c_Day)
   2-Oxoglutarate_c Day + L-Isoleucine Day → 3-Methyl-2-oxopentanoate Day + L-Glutamate_c Day  (cytosol Day)
   Genes: BCAT-2 or BCAT7 or AT1G50110 or BCAT4 or BCAT3 or ADCL

578. 2-oxoisovalerate dehydrogenase, putative / 3-methyl-2-oxobutanoate dehydrogenase, putative / branched-chain alpha-keto acid dehydrogenase E1 alpha subunit, putative (R04225_c_Day)
   3-Methyl-2-oxopentanoate Day + Lipoamide Day → CO2_c Day + S-(2-Methylbutanoyl)-dihydrolipoamide Day  (cytosol Day)
   Genes: AT1G21400 or BCDH BETA1 or DIN4 or AT5G09300 or AT5G34780

579. acetylornithine aminotransferase, mitochondrial, putative / acetylornithine transaminase, putative / AOTA, putative / ACOAT, putative (R02283_c_Day)
   2-Oxoglutarate_c Day + N-Acetylornithine Day ⇌ L-Glutamate_c Day + N-Acetyl-L-glutamate 5-semialdehyde Day  (cytosol Day)

580. gamma-glutamyltranspeptidase family protein (R03970_c_Day)
   3-Cyano-L-alanine Day + L-Glutamate_c Day → H2O_c Day + gamma-Glutamyl-beta-cyanoalanine Day  (cytosol Day)
   Genes: GGT1

581. exopolygalacturonase / galacturan 1,4-alpha-galacturonidase (PGA3) / pectinase (R01982_c_Day)
   H2O_c Day → D-Galacturonate Day  (cytosol Day)
   Genes: PGA4 or AT3G07850 or AT3G15720 or AT3G59850 or AT5G14650 or AT5G17200

582. amidohydrolase family protein (R01993_c_Day)
   H2O_c Day + (S)-Dihydroorotate Day ⇌ N-Carbamoyl-L-aspartate Day  (cytosol Day)
   Genes: ALN

583. myrcene/ocimene synthase, putative (R02006_c_Day)
   Geranyl diphosphate Day + H2O_c Day → Pyrophosphate_c Day + Sabinene hydrate Day  (cytosol Day)
   Genes: TPS-CIN

584. deoxyuridine 5'-triphosphate nucleotidohydrolase family (R02100_c_Day)
   H2O_c Day + dUTP Day → Pyrophosphate_c Day + dUMP Day  (cytosol Day)
   Genes: AT4G13720

585. xanthine dehydrogenase, putative (R02103_c_Day)
   H2O_c Day + NAD+ Day + Xanthine Day → H+_c Day + NADH Day + Urate Day  (cytosol Day)
   Genes: XDH1

586. short-chain dehydrogenase/reductase (SDR) family protein (R02581_c_Day)
   H+_c Day + NADPH Day + Prostaglandin E2 Day → NADP+ Day + Prostaglandin F2alpha Day  (cytosol Day)

587. cinnamyl-alcohol dehydrogenase, putative (R04004_c_Day)
   4-Coumaryl alcohol_c Day + NADP+ Day ⇌ 4-Hydroxycinnamyl aldehyde Day + NADPH Day  (cytosol Day)
   Genes: ATCAD4 or CAD5

588. CAD4 (CINNAMYL ALCOHOL DEHYDROGENASE 4); cinnamyl-alcohol dehydrogenase (R07437_c_Day)
   4-Hydroxycinnamyl aldehyde Day + H+_c Day + NADPH Day → 4-Coumaryl alcohol_c Day + NADP+ Day  (cytosol Day)
   Genes: ATCAD4 or CAD5

589. peroxidase, putative (R04007_c_Day)
   4-Coumaryl alcohol_c Day → Lignin Day  (cytosol Day)
   Genes: RCI3 or PER4 or AT1G14550 or AT1G24110 or AT1G30870 or AT1G34510 or AT1G44970 or AT1G49570 or AT1G68850 or AT1G71695 or AT2G18140 or AT2G18150 or AT2G18980 or AT2G22420 or AT2G24800 or AT2G34060 or AT2G37130 or AT2G38380 or AT2G38390 or AT2G39040 or AT2G41480 or AT2G43480 or AT3G01190 or AT3G03670 or AT3G17070 or AT3G21770 or AT3G28200 or PRXCA or PRXCB or AT3G49960 or Prx37 or AT4G08780 or AT4G11290 or AT4G16270 or AT4G17690 or PRXR1 or AT4G26010 or AT4G30170 or AT4G31760 or AT4G33420 or AT4G36430 or AT4G37520 or AT4G37530 or PRX52 or PA2 or AT5G06730 or AT5G14130 or AT5G15180 or AT5G17820 or AT5G19880 or AT5G19890 or RHS18 or AT5G24070 or AT5G40150 or PER64 or AT5G47000 or AT5G51890 or AT5G58390 or AT5G58400 or AT5G64100 or AT5G64110 or AT5G64120 or AT5G66390 or RHS19

590. ketol-acid reductoisomerase (R04440_c_Day)
   NADP+ Day + (R)-2,3-Dihydroxy-3-methylbutanoate Day ⇌ 3-Hydroxy-3-methyl-2-oxobutanoic acid Day + NADPH Day  (cytosol Day)
   Genes: AT3G58610

591. ketol-acid reductoisomerase (R05071_c_Day)
   (S)-2-Acetolactate Day ⇌ 3-Hydroxy-3-methyl-2-oxobutanoic acid Day  (cytosol Day)

592. short-chain dehydrogenase/reductase family protein (R02756_c_Day)
   Acylglycerone phosphate Day + H+_c Day + NADPH Day → 1-Acyl-sn-glycerol 3-phosphate Day + NADP+ Day  (cytosol Day)
   Genes: AT5G10050

593. 3-oxoacyl-[acyl-carrier protein] reductase, chloroplast / 3-ketoacyl-acyl carrier protein reductase (R04534_c_Day)
   NADP+ Day + (3R)-3-Hydroxydecanoyl-[acyl-carrier protein] Day ⇌ 3-Oxodecanoyl-[acp] Day + NADPH Day  (cytosol Day)

594. tropinone reductase, putative / tropine dehydrogenase, putative (R02832_c_Day)
   H+_c Day + NADPH Day + Tropinone Day → NADP+ Day + Tropine Day  (cytosol Day)
   Genes: AT1G07450 or AT2G29150 or AT2G29260 or AT2G29290 or AT2G29300 or AT2G29310 or AT2G29320 or TRI or AT2G29340 or AT2G29360 or AT2G29370 or AT2G30670 or AT5G06060

595. 3-oxoacyl-[acyl-carrier protein] reductase, chloroplast / 3-ketoacyl-acyl carrier protein reductase (R04536_c_Day)
   NADP+ Day + (3R)-3-Hydroxyoctanoyl-[acyl-carrier protein] Day ⇌ 3-Oxooctanoyl-[acp] Day + NADPH Day  (cytosol Day)

596. farnesyl-diphosphate farnesyltransferase 1 / squalene synthase 1 (SQS1) (R02872_c_Day)
   H+_c Day + NADPH Day + Presqualene diphosphate Day → NADP+ Day + Pyrophosphate_c Day + Squalene Day  (cytosol Day)
   Genes: SQS1 or SQS2

597. 3-oxoacyl-[acyl-carrier protein] reductase, chloroplast / 3-ketoacyl-acyl carrier protein reductase (R04543_c_Day)
   NADP+ Day + (3R)-3-Hydroxypalmitoyl-[acyl-carrier protein] Day ⇌ 3-Oxohexadecanoyl-[acp] Day + NADPH Day  (cytosol Day)

598. squalene monooxygenase, putative / squalene epoxidase, putative (R02874_c_Day)
   H+_c Day + NADPH Day + Oxygen_c Day + Squalene Day → H2O_c Day + NADP+ Day + (S)-2,3-Epoxysqualene Day  (cytosol Day)
   Genes: XF1 or SQE3

599. uricase / urate oxidase / nodulin 35, putative (R02106_c_Day)
   H2O_c Day + Oxygen_c Day + Urate Day → 5-Hydroxyisourate Day + H2O2 Day  (cytosol Day)
   Genes: AT2G26230

600. R06601_c_Day
   5-Hydroxyisourate Day + H2O_c Day → 5-Hydroxy-2-oxo-4-ureido-2,5-dihydro-1H-imidazole-5-carboxylate Day  (cytosol Day)

601. R06605_c_Day
   5-Hydroxy-2-oxo-4-ureido-2,5-dihydro-1H-imidazole-5-carboxylate Day + H+_c Day → CO2_c Day + (R)(-)-Allantoin Day  (cytosol Day)

602. R03925_c_Day
   (S)(+)-Allantoin Day ⇌ (R)(-)-Allantoin Day  (cytosol Day)

603. xanthine dehydrogenase, putative (R02107_c_Day)
   H2O_c Day + Oxygen_c Day + Xanthine Day → H2O2 Day + Urate Day  (cytosol Day)
   Genes: XDH1

604. copper amine oxidase, putative (R02150_c_Day)
   1H-Imidazole-4-ethanamine Day + H2O_c Day + Oxygen_c Day → H2O2 Day + Imidazole-4-acetaldehyde Day + NH3_c Day  (cytosol Day)

605. aldehyde dehydrogenase, mitochondrial (ALDH3) (R04065_c_Day)
   H2O_c Day + Imidazole-4-acetaldehyde Day + NAD+ Day → H+_c Day + Imidazole-4-acetate Day + NADH Day  (cytosol Day)
   Genes: ALDH2B7 or ALDH7B4 or ALDH2B4 or ALDH3I1

606. D-lactate dehydrogenase (D-LCR) (DLD) family (R02946_c_Day)
   H+_c Day + NADH Day + (R)-Acetoin Day → NAD+ Day + (R,R)-Butane-2,3-diol Day  (cytosol Day)
   Genes: AT5G06580

607. aldehyde dehydrogenase, mitochondrial (ALDH3) (R02678_c_Day)
   H2O_c Day + Indole-3-acetaldehyde Day + NAD+ Day → H+_c Day + Indole-3-acetate Day + NADH Day  (cytosol Day)
   Genes: ALDH2B7 or ALDH7B4 or ALDH2B4 or ALDH3I1

608. aldehyde dehydrogenase, mitochondrial (ALDH3) (R02957_c_Day)
   D-Glucuronolactone Day + 2 H2O_c Day + NAD+ Day ⇌ D-Glucarate Day + H+_c Day + NADH Day  (cytosol Day)
   Genes: ALDH2B7 or ALDH7B4 or ALDH2B4 or ALDH3I1

609. ketol-acid reductoisomerase (R03051_c_Day)
   2-Acetolactate Day + H+_c Day + NADPH Day → 2,3-Dihydroxy-3-methylbutanoate Day + NADP+ Day  (cytosol Day)
   Genes: AT3G58610

610. dehydratase family (R01209_c_Day)
   2,3-Dihydroxy-3-methylbutanoate Day → 3-Methyl-2-oxobutanoic acid Day + H2O_c Day  (cytosol Day)
   Genes: AT3G23940

611. 2-oxoisovalerate dehydrogenase, putative / 3-methyl-2-oxobutanoate dehydrogenase, putative / branched-chain alpha-keto acid dehydrogenase E1 alpha subunit, putative (R07599_c_Day)
   3-Methyl-2-oxobutanoic acid Day + Thiamin diphosphate_c Day → 2-Methyl-1-hydroxypropyl-ThPP Day + CO2_c Day  (cytosol Day)
   Genes: AT1G21400 or BCDH BETA1 or DIN4 or AT5G09300 or AT5G34780

612. 2-oxoisovalerate dehydrogenase, putative / 3-methyl-2-oxobutanoate dehydrogenase, putative / branched-chain alpha-keto acid dehydrogenase E1 alpha subunit, putative (R07600_c_Day)
   2-Methyl-1-hydroxypropyl-ThPP Day + Enzyme N6-(lipoyl)lysine Day → Thiamin diphosphate_c Day + [Dihydrolipoyllysine-residue (2-methylpropanoyl)transferase] S-(2-methylpropanoyl)dihydrolipoyllysine Day  (cytosol Day)
   Genes: AT1G21400 or BCDH BETA1 or DIN4 or AT5G09300 or AT5G34780

613. thiamin pyrophosphokinase, putative (R00616_c_Day)
   ATP_c Day + Thiamin diphosphate_c Day → ADP_c Day + Thiamin triphosphate Day  (cytosol Day)

614. 2-oxoisovalerate dehydrogenase, putative / 3-methyl-2-oxobutanoate dehydrogenase, putative / branched-chain alpha-keto acid dehydrogenase E1 alpha subunit, putative (R07601_c_Day)
   4-Methyl-2-oxopentanoate Day + Thiamin diphosphate_c Day → 3-Methyl-1-hydroxybutyl-ThPP Day + CO2_c Day  (cytosol Day)
   Genes: AT1G21400 or BCDH BETA1 or DIN4 or AT5G09300 or AT5G34780

615. 2-oxoisovalerate dehydrogenase, putative / 3-methyl-2-oxobutanoate dehydrogenase, putative / branched-chain alpha-keto acid dehydrogenase E1 alpha subunit, putative (R07602_c_Day)
   3-Methyl-1-hydroxybutyl-ThPP Day + Enzyme N6-(lipoyl)lysine Day → Thiamin diphosphate_c Day + [Dihydrolipoyllysine-residue (2-methylpropanoyl)transferase] S-(3-methylbutanoyl)dihydrolipoyllysine Day  (cytosol Day)
   Genes: AT1G21400 or BCDH BETA1 or DIN4 or AT5G09300 or AT5G34780

616. 2-oxoisovalerate dehydrogenase, putative / 3-methyl-2-oxobutanoate dehydrogenase, putative / branched-chain alpha-keto acid dehydrogenase E1 alpha subunit, putative (R07603_c_Day)
   Thiamin diphosphate_c Day + (S)-3-Methyl-2-oxopentanoic acid Day → 2-Methyl-1-hydroxybutyl-ThPP Day + CO2_c Day  (cytosol Day)
   Genes: AT1G21400 or BCDH BETA1 or DIN4 or AT5G09300 or AT5G34780

617. 2-oxoisovalerate dehydrogenase, putative / 3-methyl-2-oxobutanoate dehydrogenase, putative / branched-chain alpha-keto acid dehydrogenase E1 alpha subunit, putative (R07604_c_Day)
   2-Methyl-1-hydroxybutyl-ThPP Day + Enzyme N6-(lipoyl)lysine Day → Thiamin diphosphate_c Day + [Dihydrolipoyllysine-residue (2-methylpropanoyl)transferase] S-(2-methylbutanoyl)dihydrolipoyllysine Day  (cytosol Day)
   Genes: AT1G21400 or BCDH BETA1 or DIN4 or AT5G09300 or AT5G34780

618. copper amine oxidase, putative (R02173_c_Day)
   H2O_c Day + Oxygen_c Day + Tryptamine Day → H2O2 Day + Indole-3-acetaldehyde Day + NH3_c Day  (cytosol Day)

619. dihydropyrimidinase (R02269_c_Day)
   5,6-Dihydrouracil Day + H2O_c Day ⇌ 3-Ureidopropionate Day  (cytosol Day)
   Genes: PYD2

620. aminomethyltransferase, putative (R02300_c_Day)
   5,10-Methenyltetrahydrofolate Day + H2O_c Day → 5-Formyltetrahydrofolate Day  (cytosol Day)
   Genes: AT1G11860

621. 5-formyltetrahydrofolate cyclo-ligase (5,10-methenyltetrahydrofolate synthetase) (5-FCL) (R02301_c_Day)
   5-Formyltetrahydrofolate Day + ATP_c Day → 5,10-Methenyltetrahydrofolate Day + ADP_c Day + Orthophosphate_c Day  (cytosol Day)
   Genes: COG0212

622. acid phosphatase survival protein SurE, putative (R02323_c_Day)
   H2O_c Day + Nicotinamide D-ribonucleotide Day → N-Ribosylnicotinamide Day + Orthophosphate_c Day  (cytosol Day)
   Genes: AT1G72880 or AT4G14930

623. basic endochitinase (R02334_c_Day)
   H2O_c Day → N-Acetyl-D-glucosaminide Day  (cytosol Day)
   Genes: HCHIB or EP3 or CHIA

624. polygalacturonase, putative / pectinase, putative (R02360_c_Day)
   H2O_c Day → 4-(4-Deoxy-beta-D-gluc-4-enuronosyl)-D-galacturonate Day  (cytosol Day)
   Genes: AT3G15720 or AT3G59850 or AT5G14650 or AT5G17200

625. pectate lyase family protein (R02361_c_Day)
   H2O_c Day → 4-(4-Deoxy-alpha-D-gluc-4-enuronosyl)-D-galacturonate Day  (cytosol Day)
   Genes: AT1G30350 or AT3G09540 or AT3G24670 or AT3G27400 or AT3G55140 or AT4G13710 or AT5G09280 or AT5G55720

626. pectinesterase family protein (R02362_c_Day)
   H2O_c Day + Pectin Day → Methanol Day + Pectate Day  (cytosol Day)
   Genes: AT1G11590 or PME2 or AT2G45220 or VGDH1 or AT3G43270 or AT5G04970 or AT5G19730 or AT5G49180

627. copper amine oxidase, putative (R02382_c_Day)
   H2O_c Day + Oxygen_c Day + Tyramine Day → 4-Hydroxyphenylacetaldehyde Day + H2O2 Day + NH3_c Day  (cytosol Day)
   Genes: AT2G42490 or AT3G43670 or AO1

628. cystathionine beta-lyase, chloroplast / beta-cystathionase / cysteine lyase (CBL) (R02408_c_Day)
   H2O_c Day + L-Cystine Day → NH3_c Day + Pyruvate_c Day + Thiocysteine Day  (cytosol Day)

629. acetolactate synthase, chloroplast / acetohydroxy-acid synthase (ALS) (R00006_c_Day)
   2 Pyruvate_c Day → 2-Acetolactate Day + CO2_c Day  (cytosol Day)
   Genes: CSR1

630. dihydrodipicolinate synthase 2 (DHDPS2) (R02292_c_Day)
   L-Aspartate 4-semialdehyde Day + Pyruvate_c Day → 2 H2O_c Day + L-2,3-Dihydrodipicolinate Day  (cytosol Day)
   Genes: DHDPS2

631. copper amine oxidase, putative (R02529_c_Day)
   Aminoacetone Day + H2O_c Day + Oxygen_c Day → H2O2 Day + Methylglyoxal Day + NH3_c Day  (cytosol Day)
   Genes: AT2G42490 or AT3G43670 or AO1

632. copper amine oxidase, putative (R02613_c_Day)
   H2O_c Day + Oxygen_c Day + Phenethylamine Day → H2O2 Day + NH3_c Day + Phenylacetaldehyde Day  (cytosol Day)
   Genes: AT2G42490 or AT3G43670 or AO1

633. acid phosphatase survival protein SurE, putative (R02719_c_Day)
   H2O_c Day + Xanthosine 5'-phosphate Day → Orthophosphate_c Day + Xanthosine Day  (cytosol Day)
   Genes: AT1G72880 or AT4G14930

634. Xanthosine ribohydrolase (R02143_c_Day)
   H2O_c Day + Xanthosine Day → D-Ribose Day + Xanthine Day  (cytosol Day)

635. tryptophan synthase, alpha subunit, putative (R02722_c_Day)
   Indoleglycerol phosphate Day + L-Serine_c Day ⇌ H2O_c Day + L-Tryptophan Day + (2R)-2-Hydroxy-3-(phosphonooxy)-propanal_c Day  (cytosol Day)
   Genes: TSA1 or AT4G02610 or TSB2 or TSBtype2 or TSB1

636. glycosyl transferase family 20 protein / trehalose-phosphatase family protein (R02778_c_Day)
   H2O_c Day + alpha,alpha'-Trehalose 6-phosphate Day → Orthophosphate_c Day + alpha,alpha-Trehalose Day  (cytosol Day)
   Genes: TPS7 or TPS2 or TPS3 or TPS1 or TPS4

637. glycosyl hydrolase family 9 protein (R02886_c_Day)
   2 Cellulose_c Day + H2O_c Day → Cellobiose Day  (cytosol Day)

638. glycosyl hydrolase family 3 protein (R02887_c_Day)
   Cellulose_c Day + H2O_c Day → beta-D-Glucose Day  (cytosol Day)
   Genes: BXL2 or BGLU40 or BGLU15 or BGLU17 or BGLU44 or AT3G47000 or AT3G47050 or BGLU12 or BGLU13

639. aldehyde dehydrogenase, mitochondrial (ALDH3) (R02940_c_Day)
   2-Propyn-1-al Day + H2O_c Day + NAD+ Day → NADH Day + Propynoate Day  (cytosol Day)
   Genes: ALDH2B7 or ALDH7B4 or ALDH2B4 or ALDH3I1

640. L-lactate dehydrogenase, putative (R03104_c_Day)
   Mercaptopyruvate Day + NADH Day → 3-Mercaptolactate Day + NAD+ Day  (cytosol Day)
   Genes: AT4G17260

641. short-chain dehydrogenase/reductase (SDR) family protein (R02834_c_Day)
   Cortisol Day + NAD+ Day → Cortisone Day + H+_c Day + NADH Day  (cytosol Day)
   Genes: HSD2

642. dihydroflavonol 4-reductase (dihydrokaempferol 4-reductase) (DFR) (R03123_c_Day)
   Dihydrokaempferol Day + H+_c Day + NADPH Day → NADP+ Day + cis-3,4-Leucopelargonidin Day  (cytosol Day)
   Genes: DFR

643. 3-oxoacyl-[acyl-carrier protein] reductase, chloroplast / 3-ketoacyl-acyl carrier protein reductase (R04566_c_Day)
   NADP+ Day + (3R)-3-Hydroxytetradecanoyl-[acyl-carrier protein] Day ⇌ 3-Oxotetradecanoyl-[acp] Day + NADPH Day  (cytosol Day)

644. cytochrome P450 75A5 / flavonoid 3'-monooxygenase / flavonoid 3'-hydroxylase (F3'H) (F3'5'H) (TT7) (R03124_c_Day)
   Dihydrokaempferol Day + NADPH Day + Oxygen_c Day → H2O_c Day + NADP+ Day + Taxifolin Day  (cytosol Day)

645. purple acid phosphatase, putative (R03024_c_Day)
   4-Nitrophenyl phosphate Day + H2O_c Day → 4-Nitrophenol Day + Orthophosphate_c Day  (cytosol Day)

646. dihydropyrimidinase (R03055_c_Day)
   5,6-Dihydrothymine Day + H2O_c Day ⇌ 3-Ureidoisobutyrate Day  (cytosol Day)
   Genes: PYD2

647. beta-ureidopropionase (R04666_c_Day)
   3-Ureidoisobutyrate Day + H2O_c Day → 3-Aminoisobutanoate Day + CO2_c Day + NH3_c Day  (cytosol Day)
   Genes: BETA-UP

648. leukotriene-A4 hydrolase-related protein (R03057_c_Day)
   H2O_c Day + Leukotriene A4 Day → Leukotriene B4 Day  (cytosol Day)
   Genes: AT5G13520

649. nitrilase 2 (NIT2) (R03093_c_Day)
   3-Indoleacetonitrile Day + 2 H2O_c Day → Indole-3-acetate Day + NH3_c Day  (cytosol Day)
   Genes: NIT2 or NIT3 or NIT4

650. copper amine oxidase, putative (R03139_c_Day)
   1,3-Diaminopropane Day + H2O_c Day + Oxygen_c Day → H2O2 Day + NH3_c Day + beta-Aminopropion aldehyde Day  (cytosol Day)
   Genes: AT2G42490 or AT3G43670 or AO1

651. 2-dehydro-3-deoxyphosphooctonate aldolase, putative / phospho-2-dehydro-3-deoxyoctonate aldolase, putative / 3-deoxy-D-manno-octulosonic acid 8-phosphate synthetase, putative (R03254_c_Day)
   D-Arabinose 5-phosphate Day + H2O_c Day + Phosphoenolpyruvate_c Day → 3-Deoxy-D-manno-octulosonate 8-phosphate Day + Orthophosphate_c Day  (cytosol Day)
   Genes: ATKDSA2

652. 3-deoxy-manno-octulosonate-8-phosphatase (R03350_c_Day)
   3-Deoxy-D-manno-octulosonate 8-phosphate Day + H2O_c Day → 3-Deoxy-D-manno-octulosonate Day + Orthophosphate_c Day  (cytosol Day)

653. cytidylyltransferase family (R03351_c_Day)
   3-Deoxy-D-manno-octulosonate Day + CTP_c Day → CMP-3-deoxy-D-manno-octulosonate Day + Pyrophosphate_c Day  (cytosol Day)
   Genes: CKS

654. 3-deoxy-D-manno-octulosonic acid transferase - related (R04658_c_Day)
   2,3,2'3'-Tetrakis(3-hydroxytetradecanoyl)-D-glucosaminyl-1,6-beta-D-glucosamine 1,4'-bisphosphate Day + CMP-3-deoxy-D-manno-octulosonate Day → 3-Deoxy-D-manno-octulosonyl-lipid IV(A) Day + CMP Day  (cytosol Day)
   Genes: KDTA

655. 3-deoxy-D-manno-octulosonic acid transferase - related (R05074_c_Day)
   3-Deoxy-D-manno-octulosonyl-lipid IV(A) Day + CMP-3-deoxy-D-manno-octulosonate Day → CMP Day + Di[3-deoxy-D-manno-octulosonyl]-lipid IV(A) Day  (cytosol Day)
   Genes: KDTA

656. aldehyde dehydrogenase, mitochondrial (ALDH3) (R03283_c_Day)
   4-Trimethylammoniobutanal Day + H2O_c Day + NAD+ Day → 4-Trimethylammoniobutanoate Day + H+_c Day + NADH Day  (cytosol Day)

657. pyrroline-5-carboxylate reductase (R03291_c_Day)
   H+_c Day + L-1-Pyrroline-3-hydroxy-5-carboxylate Day + NADH Day → NAD+ Day + trans-4-Hydroxy-L-proline Day  (cytosol Day)
   Genes: P5CR

658. dihydrolipoamide dehydrogenase 1, mitochondrial / lipoamide dehydrogenase 1 (MTLPD1) (R03815_c_Day)
   Dihydrolipoylprotein Day + NAD+ Day → H+_c Day + Lipoylprotein Day + NADH Day  (cytosol Day)
   Genes: mtLPD1 or LPD1 or mtLPD2 or AT4G16155

659. omega-3 fatty acid desaturase, chloroplast (FAD7) (FADD) (R03408_c_Day)
   3beta-Hydroxyandrost-5-en-17-one Day + H+_c Day + NADPH Day + Oxygen_c Day → 16alpha-Hydroxydehydroepiandrosterone Day + H2O_c Day + NADP+ Day  (cytosol Day)
   Genes: PDS3

660. glycosyl hydrolase family 35 protein (R03355_c_Day)
   H2O_c Day + beta-D-Galactosyl-1,4-beta-D-glucosylceramide Day → Glucosylceramide Day + beta-D-Galactose Day  (cytosol Day)
   Genes: BGAL2 or AT3G54440

661. 3(2),5-bisphosphate nucleotidase (R03393_c_Day)
   1D-myo-Inositol 1,4-bisphosphate Day + H2O_c Day → Orthophosphate_c Day + myo-Inositol 4-phosphate Day  (cytosol Day)
   Genes: SAL1

662. 3(2),5-bisphosphate nucleotidase (R03427_c_Day)
   1D-myo-Inositol 1,3,4-trisphosphate Day + H2O_c Day → D-myo-Inositol 3,4-bisphosphate Day + Orthophosphate_c Day  (cytosol Day)
   Genes: SAL1

663. glycosyl hydrolase family 3 protein (R03527_c_Day)
   D-Glucoside Day + H2O_c Day → ROH Day + alpha-D-Glucose_c Day  (cytosol Day)
   Genes: BXL2 or BGLU40 or BGLU15 or BGLU17 or BGLU44 or AT3G47000 or AT3G47050 or BGLU12 or BGLU13

664. IAA-amino acid hydrolase 1 (ILR1) (R03540_c_Day)
   H2O_c Day + Maleamate Day → Maleic acid Day + NH3_c Day  (cytosol Day)
   Genes: ILR1 or ATCES1 or ILL1

665. nitrilase 2 (NIT2) (R03542_c_Day)
   2 H2O_c Day + alpha-Aminopropiononitrile Day → Alanine Day + NH3_c Day  (cytosol Day)
   Genes: NIT2 or NIT3 or NIT4

666. glycosyl hydrolase family 35 protein (R03616_c_Day)
   3-beta-D-Galactosyl-sn-glycerol Day + H2O_c Day → Galactose Day + Glycerol Day  (cytosol Day)
   Genes: BGAL2 or AT3G54440

667. gamma-glutamyltranspeptidase family protein (R03867_c_Day)
   H2O_c Day + Leukotriene C4 Day → Glutamate Day + Leukotriene D4 Day  (cytosol Day)
   Genes: GGT1

668. aspartate aminotransferase, cytoplasmic isozyme 2 / transaminase A (ASP4) (R02433_c_Day)
   2-Oxoglutarate_c Day + L-Cysteate Day ⇌ 3-Sulfopyruvate Day + Glutamate Day  (cytosol Day)
   Genes: ASP4 or ASP1 or ASP5 or ASP3 or ASP2

669. gamma-glutamyltranspeptidase family protein (R03971_c_Day)
   3-Cyano-L-alanine Day + Glutamate Day → CO2_c Day + H2O_c Day + gamma-Glutamyl-beta-aminopropiononitrile Day  (cytosol Day)
   Genes: GGT1

670. aldehyde dehydrogenase, mitochondrial (ALDH3) (R03869_c_Day)
   H2O_c Day + NAD+ Day + (S)-Methylmalonate semialdehyde Day → Methylmalonate Day + NADH Day  (cytosol Day)
   Genes: ALDH2B7 or ALDH7B4 or ALDH2B4 or ALDH3I1

671. dihydrodipicolinate reductase-related protein (R04198_c_Day)
   H+_c Day + L-2,3-Dihydrodipicolinate Day + NADH Day → 2,3,4,5-Tetrahydrodipicolinate Day + NAD+ Day  (cytosol Day)
   Genes: CRR1

672. Succinyl-CoA:2,3,4,5-tetrahydropyridine-2,6-dicarboxylate N-succinyltransferase (R04365_c_Day)
   2,3,4,5-Tetrahydrodipicolinate Day + H2O_c Day + Succinyl-CoA Day → CoA_c Day + N-Succinyl-2-L-amino-6-oxoheptanedioate Day  (cytosol Day)

673. N-Succinyl-L-2,6-diaminoheptanedioate:2-ocoglytarate amino-transferase (R04475_c_Day)
   L-Glutamate_c Day + N-Succinyl-2-L-amino-6-oxoheptanedioate Day → 2-Oxoglutarate_c Day + N-Succinyl-LL-2,6-diaminoheptanedioate Day  (cytosol Day)

674. naringenin 3-dioxygenase / flavanone 3-hydroxylase (F3H) (R02444_c_Day)
   2-Oxoglutarate_c Day + Naringenin Day + Oxygen_c Day → CO2_c Day + Dihydrokaempferol Day + Succinate_c Day  (cytosol Day)
   Genes: F3H

675. flavonol synthase 1 (FLS1) (R03126_c_Day)
   2-Oxoglutarate_c Day + Dihydrokaempferol Day + Oxygen_c Day → CO2_c Day + H2O_c Day + Kaempferol Day + Succinate_c Day  (cytosol Day)
   Genes: FLS1 or FLS3

676. magnesium-chelatase subunit chlD, chloroplast, putative / Mg-protoporphyrin IX chelatase, putative (CHLD) (R03877_c_Day)
   ATP_c Day + H2O_c Day + Magnesium Day + Protoporphyrin Day → ADP_c Day + 2 H+_c Day + Magnesium protoporphyrin Day + Orthophosphate_c Day  (cytosol Day)
   Genes: ALB1 or CHLI1 or GUN5

677. protochlorophyllide reductase C, chloroplast / PCR C / NADPH-protochlorophyllide oxidoreductase C (PORC) (R03845_c_Day)
   H+_c Day + NADPH Day + Protochlorophyllide Day → Chlorophyllide Day + NADP+ Day  (cytosol Day)

678. chlorophyll synthetase, putative (R06284_c_Day)
   Chlorophyllide Day + Phytyl diphosphate Day → Chlorophyll a_c Day + Pyrophosphate_c Day  (cytosol Day)
   Genes: G4

679. coronatine-responsive protein / coronatine-induced protein 1 (CORI1) (R05618_c_Day)
   Chlorophyll a_c Day + H2O_c Day → Chlorophyllide Day + Phytol Day  (cytosol Day)
   Genes: CLH1 or CLH2

680. 3-oxoacyl-[acyl-carrier protein] reductase, chloroplast / 3-ketoacyl-acyl carrier protein reductase (R04953_c_Day)
   NADP+ Day + (R)-3-Hydroxyhexanoyl-[acp] Day ⇌ 3-Oxohexanoyl-[acp] Day + NADPH Day  (cytosol Day)

681. dihydroflavonol 4-reductase (dihydrokaempferol 4-reductase) (DFR) (R03636_c_Day)
   NADPH Day + Taxifolin Day → Leucocyanidin Day + NADP+ Day  (cytosol Day)
   Genes: DFR

682. leucoanthocyanidin dioxygenase, putative / anthocyanidin synthase, putative (R05036_c_Day)
   2-Oxoglutarate_c Day + Leucocyanidin Day + Oxygen_c Day → CO2_c Day + Cyanidin Day + 2 H2O_c Day + Succinate_c Day  (cytosol Day)
   Genes: AT4G22870 or LDOX

683. UDP-glucoronosyl/UDP-glucosyl transferase family protein (R06535_c_Day)
   Cyanidin Day + UDP-glucose Day → Cyanidin 3-O-glucoside Day + UDP Day  (cytosol Day)

684. dihydroflavonol 4-reductase (dihydrokaempferol 4-reductase) family (BAN) (R06542_c_Day)
   Cyanidin Day + 2 NADP+ Day → H+_c Day + 2 NADPH Day + (-)-Epicatechin Day  (cytosol Day)
   Genes: BAN

685. glutamyl-tRNA reductase 2 / GluTR (HEMA2) (R04109_c_Day)
   H+_c Day + L-Glutamyl-tRNA(Glu)_c Day + NADPH Day → NADP+ Day + (S)-4-Amino-5-oxopentanoate Day + tRNA(Glu)_c Day  (cytosol Day)
   Genes: HEMA2 or HEMA1 or HEMA3

686. 3-oxoacyl-[acyl-carrier protein] reductase, chloroplast / 3-ketoacyl-acyl carrier protein reductase (R04964_c_Day)
   NADP+ Day + (R)-3-Hydroxydodecanoyl-[acp] Day ⇌ 3-Oxododecanoyl-[acp] Day + NADPH Day  (cytosol Day)

687. cinnamyl-alcohol dehydrogenase (CAD) (R03918_c_Day)
   NADPH Day + Sinapoyl aldehyde Day → NADP+ Day + Sinapyl alcohol_c Day  (cytosol Day)
   Genes: ATCAD4 or CAD5

688. ketol-acid reductoisomerase (R05068_c_Day)
   NADP+ Day + (R)-2,3-Dihydroxy-3-methylpentanoate Day ⇌ H+_c Day + NADPH Day + (R)-3-Hydroxy-3-methyl-2-oxopentanoate Day  (cytosol Day)
   Genes: AT3G58610

689. 3-isopropylmalate dehydrogenase, chloroplast, putative (R04426_c_Day)
   NAD+ Day + (2R,3S)-3-Isopropylmalate Day ⇌ H+_c Day + NADH Day + (2S)-2-Isopropyl-3-oxosuccinate Day  (cytosol Day)
   Genes: IMD3 or IMD2

690. pyridoxal-5'-phosphate-dependent enzyme, beta family protein (R04859_c_Day)
   H+_c Day + O-Acetyl-L-serine Day + Thioredoxin Day + Thiosulfate Day → Acetate_c Day + L-Cysteine Day + Oxidized thioredoxin Day + Sulfite Day  (cytosol Day)

691. sulphite reductase (R00859_c_Day)
   3 Reduced ferredoxin Day + Sulfite Day → 3 H2O_c Day + Hydrogen sulfide_c Day + 3 Oxidized ferredoxin Day  (cytosol Day)
   Genes: SIR

692. alpha-galactosidase, putative / melibiase, putative / alpha-D-galactoside galactohydrolase, putative (R04019_c_Day)
   Digalactosylceramide Day + H2O_c Day → Galactose Day + Galactosylceramide Day  (cytosol Day)
   Genes: AT3G56310

693. glycosyl hydrolase family 1 protein (R04094_c_Day)
   Glucobrassicin Day + H2O_c Day → 3-Indoleacetonitrile Day + D-Glucose Day + Sulfate_c Day  (cytosol Day)
   Genes: BGLU28 or BGLU29 or PEN2

694. 2,3-biphosphoglycerate-independent phosphoglycerate mutase family protein / phosphoglyceromutase family protein (R04223_c_Day)
   H2O_c Day + (Z)-5-Oxohex-2-enedioate Day → 4-Hydroxy-2-oxopentanoate Day + CO2_c Day  (cytosol Day)
   Genes: AT4G09520

695. copper amine oxidase, putative (R04300_c_Day)
   4-(2-Aminoethyl)-1,2-benzenediol Day + H2O_c Day + Oxygen_c Day → 3,4-Dihydroxyphenylacetaldehyde Day + H2O2 Day + NH3_c Day  (cytosol Day)
   Genes: AT2G42490 or AT3G43670 or AO1